Cardiolipin Biosynthesis CL(8:0/17:0/18:0/18:0) (SMP0224011)

Organism: Homo sapiens
Category: Metabolite Pathway / Metabolic

Description
Cardiolipin (CL) is an important component of the inner mitochondrial membrane where it constitutes about 20% of the total lipid composition. It is essential for the optimal function of numerous enzymes that are involved in mitochondrial energy metabolism (Wikipedia). Cardiolipin biosynthesis occurs mainly in the mitochondria, but there also exists an alternative synthesis route for CDP-diacylglycerol that takes place in the endoplasmic reticulum. This second route may supplement this pathway. All membrane-localized enzymes are coloured dark green in the image. First, dihydroxyacetone phosphate (or glycerone phosphate) from glycolysis is used by the cytosolic enzyme glycerol-3-phosphate dehydrogenase [NAD(+)] to synthesize sn-glycerol 3-phosphate. Second, the mitochondrial outer membrane enzyme glycerol-3-phosphate acyltransferase esterifies an acyl-group to the sn-1 position of sn-glycerol 3-phosphate to form 1-acyl-sn-glycerol 3-phosphate (lysophosphatidic acid or LPA). Third, the enzyme 1-acyl-sn-glycerol-3-phosphate acyltransferase converts LPA into phosphatidic acid (PA or 1,2-diacyl-sn-glycerol 3-phosphate) by esterifying an acyl-group to the sn-2 position of the glycerol backbone. PA is then transferred to the inner mitochondrial membrane to continue cardiolipin synthesis. Fourth, magnesium-dependent phosphatidate cytidylyltransferase catalyzes the conversion of PA into CDP-diacylglycerol. Fifth, CDP-diacylglycerol--glycerol-3-phosphate 3-phosphatidyltransferase synthesizes phosphatidylglycerophosphate (PGP). Sixth, phosphatidylglycerophosphatase and protein-tyrosine phosphatase dephosphorylates PGP to form phosphatidylglycerol (PG). Last, cardiolipin synthase catalyzes the synthesis of cardiolipin by transferring a phosphatidyl group from a second CDP-diacylglycerol to PG. It requires a divalent metal cation cofactor.

Proteins
Glycerol-3-phosphate dehydrogenase [NAD(+)], cytoplasmic (GPD1, P21695); 1-Acyl-sn-glycerol-3-phosphate acyltransferase epsilon (AGPAT5, Q9NUQ2); Phosphatidate cytidylyltransferase 2 (CDS2, O95674); CDP-diacylglycerol--glycerol-3-phosphate 3-phosphatidyltransferase, mitochondrial (PGS1, Q32NB8); Phosphatidylglycerophosphatase and protein-tyrosine phosphatase 1 (PTPMT1, Q8WUK0); Cardiolipin synthase (CRLS1, Q9UJA2); Glycerol-3-phosphate acyltransferase

Genes in the diagram
GPAM

Metabolites
CDP-DG(18:0/18:0); Coenzyme A; Cytidine monophosphate; Cytidine triphosphate; Dihydroxyacetone phosphate; Glycerol 3-phosphate; Heptadecanoyl-CoA; Hydrogen Ion; LysoPA(8:0/0:0); NAD; NADH; Octanoyl-CoA; PA(8:0/17:0); PG(16:0/16:0); Phosphate; Pyrophosphate; Water

Reactions among these elements
1. Dihydroxyacetone phosphate + NADH => Glycerol 3-phosphate + NAD; enzyme: Glycerol-3-phosphate dehydrogenase [NAD(+)], cytoplasmic (GPD1)
2. Octanoyl-CoA + Glycerol 3-phosphate => Coenzyme A + LysoPA(8:0/0:0); enzyme: Glycerol-3-phosphate acyltransferase (GPAM)
3. LysoPA(8:0/0:0) + Heptadecanoyl-CoA => Coenzyme A + PA(8:0/17:0); enzyme: 1-Acyl-sn-glycerol-3-phosphate acyltransferase epsilon

References
PMID 16678169, PMID 21173190, PMID 22409430, PMID 18238778, PMID 16460752, PMID 24549054, PMID 7772607, PMID 14702039, PMID 17974005